Vitamin B6 metabolism in Fervidobacterium nodosum (strain ATCC 35602 / DSM 5306 / Rt17-B1)
Subsystem of Path2Models BMID000000141605, a genome-scale metabolic model of Fervidobacterium nodosum (strain ATCC 35602 / DSM 5306 / Rt17-B1). It holds 7 reactions and 5 genes.
The model assigns no subsystems; reactions are grouped by the KEGG pathway of their KEGG reaction, so a group may be only a fragment of its pathway. Arrows are two-way because the pipeline did not curate directions.

1. Pyridoxine 5-phosphate:oxygen oxidoreductase (MNXR4138_i), EC 1.4.3.5
   dioxygen + pyridoxine 5'-phosphate(2-) <=> pyridoxal 5'-phosphate + hydrogen peroxide  (intracellular)
   KEGG R00278

2. Pyridoxal 5-phosphate synthase (MNXR60414_i), EC 4.3.3.6
   H(+) + pyridoxal 5'-phosphate + 3 H2O + L-glutamate + phosphate <=> D-ribulose 5-phosphate(2-) + L-glutamine zwitterion + D-glyceraldehyde 3-phosphate  (intracellular)
   Genes: Fnod_1750 or Fnod_1751
   KEGG R07456

3. ATP:pyridoxal 5'-phosphotransferase (MNXR4538_i), EC 2.7.1.35
   H(+) + pyridoxal 5'-phosphate + ADP <=> ATP + pyridoxal  (intracellular)
   KEGG R00174

4. Pyridoxal:NAD+ 4-oxidoreductase (MNXR6819_i), EC 1.1.1.107
   H(+) + NADH(2-) + 4-pyridoxolactone <=> pyridoxal + NAD(+)  (intracellular)
   Genes: MetaCyc_GC5M_316_MONOMER
   KEGG R01707

5. Pyridoxamine-5'-phosphate:oxygen oxidoreductase (deaminating) (MNXR4532_i), EC 1.4.3.5
   H2O + pyridoxamine 5'-phosphate(1-) + dioxygen <=> NH4(+) + pyridoxal 5'-phosphate + hydrogen peroxide  (intracellular)
   Genes: MetaCyc_GC5M_1227_MONOMER or MetaCyc_GC5M_1675_MONOMER
   KEGG R00277

6. ATP:pyridoxal 5'-phosphotransferase (MNXR4534_i), EC 2.7.1.35
   H(+) + pyridoxamine 5'-phosphate(1-) + ADP <=> ATP + pyridoxaminium(1+)  (intracellular)
   KEGG R02493

7. ATP:pyridoxine 5'-phosphotransferase (MNXR4539_i), EC 2.7.1.-, 2.7.1.35
   H(+) + pyridoxine 5'-phosphate(2-) + ADP <=> ATP + pyridoxine  (intracellular)
   KEGG R01909

Genes: Fnod_1750, Fnod_1751, MetaCyc_GC5M_316_MONOMER, MetaCyc_GC5M_1227_MONOMER, MetaCyc_GC5M_1675_MONOMER